Cardiolipin Biosynthesis CL(16:1(9Z)/16:1(9Z)/20:4(5Z,8Z,11Z,14Z)/18:1(11Z)) (SMP0077764, PW078780)

Organism: Bos taurus
Category: Metabolic

Reactions and transport
1. NADH + Dihydroxyacetone phosphate + Hydrogen Ion => NAD + Glycerol 3-phosphate; enzyme: Glycerol-3-phosphate dehydrogenase [NAD(+)], cytoplasmic (GPD1)
2. Palmitoleyl-CoA + Glycerol 3-phosphate => Coenzyme A + LPA(16:1(9Z)/0:0); enzyme: Dihydroxyacetone phosphate acyltransferase (GNPAT)
3. LPA(16:1(9Z)/0:0) + Palmitoleyl-CoA => Coenzyme A + PA(16:1(9Z)/16:1(9Z)); enzyme: 1-acyl-sn-glycerol-3-phosphate acyltransferase delta (AGPAT4)
4. Transport: PA(16:1(9Z)/16:1(9Z)) [Mitochondrial Outer Membrane] => PA(16:1(9Z)/16:1(9Z)) [Mitochondrial Inner Membrane]
5. Cytidine triphosphate + PA(16:1(9Z)/16:1(9Z)) => CDP-DG(16:1(9Z)/16:1(9Z)) + Pyrophosphate; enzyme: Phosphatidate cytidylyltransferase 2 (CDS2); EC 2.7.7.41
6. CDP-DG(16:1(9Z)/16:1(9Z)) + Glycerol 3-phosphate => Cytidine monophosphate + PGP(16:1(9Z)/16:1(9Z)); enzyme: CDP-diacylglycerol--glycerol-3-phosphate 3-phosphatidyltransferase, mitochondrial (PGS1); EC 2.7.8.5
7. PGP(16:1(9Z)/16:1(9Z)) + Water => PG(16:1(9Z)/16:1(9Z)) + Phosphate; enzyme: Protein tyrosine phosphatase, mitochondrial 1 (PTPMT1)
8. CDP-DG(20:4(5Z,8Z,11Z,14Z)/18:1(11Z)) + PG(16:1(9Z)/16:1(9Z)) => Cytidine monophosphate + CL(16:1(9Z)/16:1(9Z)/20:4(5Z,8Z,11Z,14Z)/18:1(11Z)); enzyme: CRLS1 protein (CRLS1)

Linked pathways
Glycolysis via Dihydroxyacetone phosphate

Proteins
Glycerol-3-phosphate dehydrogenase [NAD(+)], cytoplasmic (GPD1, Q5EA88); Phosphatidate cytidylyltransferase 2 (CDS2, A0JNC1); Dihydroxyacetone phosphate acyltransferase (GNPAT, A4IF87); CDP-diacylglycerol--glycerol-3-phosphate 3-phosphatidyltransferase, mitochondrial (PGS1, Q2KJ28); CRLS1 protein (CRLS1, A5PJS7); Protein tyrosine phosphatase, mitochondrial 1 (PTPMT1, Q2NKZ7); 1-acyl-sn-glycerol-3-phosphate acyltransferase delta (AGPAT4, Q5E9R2)

Metabolites
CDP-DG(16:1(9Z)/16:1(9Z)); CDP-DG(20:4(5Z,8Z,11Z,14Z)/18:1(11Z)); CL(16:1(9Z)/16:1(9Z)/20:4(5Z,8Z,11Z,14Z)/18:1(11Z)); Coenzyme A; Cytidine monophosphate; Cytidine triphosphate; Dihydroxyacetone phosphate; Glycerol 3-phosphate; Hydrogen Ion; LPA(16:1(9Z)/0:0); NAD; NADH; PA(16:1(9Z)/16:1(9Z)); PG(16:1(9Z)/16:1(9Z)); PGP(16:1(9Z)/16:1(9Z)); Palmitoleyl-CoA; Phosphate; Pyrophosphate; Water

Summary
Cardiolipin (CL) is an important component of the inner mitochondrial membrane where it constitutes about 20% of the total lipid composition. It is essential for the optimal function of numerous enzymes that are involved in mitochondrial energy metabolism. (Wikipedia) Cardiolipin biosynthesis occurs mainly in the mitochondria, but there also exists an alternative synthesis route for CDP-diacylglycerol that takes place in the endoplasmic reticulum. This second route may supplement this pathway. All membrane-localized enzymes are coloured dark green in the image. First, dihydroxyacetone phosphate (or glycerone phosphate) from glycolysis is used by the cytosolic enzyme glycerol-3-phosphate dehydrogenase [NAD(+)] to synthesize sn-glycerol 3-phosphate. Second, the mitochondrial outer membrane enzyme glycerol-3-phosphate acyltransferase esterifies an acyl-group to the sn-1 position of sn-glycerol 3-phosphate to form 1-acyl-sn-glycerol 3-phosphate (lysophosphatidic acid or LPA). Third, the enzyme 1-acyl-sn-glycerol-3-phosphate acyltransferase converts LPA into phosphatidic acid (PA or 1,2-diacyl-sn-glycerol 3-phosphate) by esterifying an acyl-group to the sn-2 position of the glycerol backbone. PA is then transferred to the inner mitochondrial membrane to continue cardiolipin synthesis. Fourth, magnesium-dependent phosphatidate cytidylyltransferase catalyzes the conversion of PA into CDP-diacylglycerol. Fifth, CDP-diacylglycerol--glycerol-3-phosphate 3-phosphatidyltransferase synthesizes phosphatidylglycerophosphate (PGP). Sixth, phosphatidylglycerophosphatase and protein-tyrosine phosphatase dephosphorylates PGP to form phosphatidylglycerol (PG). Last, cardiolipin synthase catalyzes the synthesis of cardiolipin by transferring a phosphatidyl group from a second CDP-diacylglycerol to PG. It requires a divalent metal cation cofactor.